One subsystem of SRR9221926.asm1 (Gibbons-Lab/2021_microbiome_course_data), a genome-scale metabolic model of an organism or community that the file does not name: 3 reactions and 2 genes.
The model file names no subsystems; reactions are grouped by the subsystem or pathway that their identifiers have in BiGG, VMH, KEGG or MetaCyc, so a group may be only a fragment of its pathway.

- Dethiobiotin + 2 Sulfur -> Biotin + Hydrogen sulfide in the cytosol. Biotin synthase (EC 2.8.1.6), encoded by k141_782_149. MetaNetX MNXR138148.
- Fe2+ + Protoporphyrin -> 2 H+ + Protoheme in the cytosol. Heme B synthesis reaction (EC 4.99.1.1), encoded by k141_782_153. Rhea 22584, 22585; KEGG R00310; MetaNetX MNXR99471.
- 5-amino-1-(5-phospho-D-ribosyl)imidazole + H2O -> 4-Amino-5-hydroxymethyl-2-methylpyrimidine + Glycolaldehyde + 0.5 O2 + Phosphate in the cytosol. 4 amino 5 hydroxymethyl 2 methylpyrimidine synthetase, no gene assigned. MetaNetX MNXR95633.

Subsystem: Coenzymes and prosthetic groups